Glycine, serine and threonine metabolism in Campylobacter fetus subsp. fetus 82-40
Subsystem of 360106.6 (emmamglass/PATHGENN), a genome-scale metabolic model of Campylobacter fetus subsp. fetus 82-40. It holds 18 reactions and 19 genes.
The model file names no subsystems; reactions are grouped by the subsystem or pathway that their identifiers have in BiGG, VMH, KEGG or MetaCyc, so a group may be only a fragment of its pathway.
Identifiers like cff:CFF8240_1248 are KEGG genes, often of other species, which seem to stand in for this genome's matching genes.

reaction | equation | compartment | EC | gene rule | PMID
Phosphoglycerate Dehydrogenase | NAD + 3-Phosphoglycerate ⇌ 3-Phosphonooxypyruvate + NADH + H+ | cytosol | 1.1.1.95 | cff:CFF8240_1248 | -
3Php Transaminase | 2-Oxoglutarate + phosphoserine ⇌ L-Glutamate + 3-Phosphonooxypyruvate | cytosol | 2.6.1.52 | cff:CFF8240_0254 | -
ATP:L-homoserine O-phosphotransferase | L-Homoserine + ATP → O-Phospho-L-homoserine + ADP + H+ | cytosol | 2.7.1.39 | cff:CFF8240_1495 | -
O-Phospho-L-homoserine phospho-lyase (adding water) | H2O + O-Phospho-L-homoserine → Phosphate + L-Threonine | cytosol | 4.2.3.1, 4.2.99.2 | cff:CFF8240_1082 | -
L-serine dehydratase | L-Threonine → 2-Oxobutyrate + NH3 | cytosol | 4.3.1.19 | cff:CFF8240_0743 or cha:CHAB381_1373 | -
R09800 | Ectoine + H2O ⇌ (2S)-2-acetamido-4-aminobutanoate | cytosol | 3.5.4.44 | bfd:NCTC4823_03395 | -
Aspartate Kinase | ATP + L-Aspartate ⇌ 4-Phospho-L-aspartate + ADP | cytosol | 2.7.2.4 | cff:CFF8240_1116 | -
Aspartate-Semialdehyde Dehydrogenase | NADPH + H+ + 4-Phospho-L-aspartate ⇌ NADP + Phosphate + L-Aspartate4-semialdehyde | cytosol | 1.2.1.11 | kci:CKCE_0405 or cff:CFF8240_1458 | -
Homoserine Dehydrogenase | NAD + L-Homoserine ⇌ L-Aspartate4-semialdehyde + NADH + H+ | cytosol | 1.1.1.3 | cff:CFF8240_0293 | -
Homoserine Dehydrogenase | NADP + L-Homoserine ⇌ NADPH + H+ + L-Aspartate4-semialdehyde | cytosol | 1.1.1.3 | cff:CFF8240_0293 | -
dihydrolipoylprotein:NAD+ oxidoreductase | Dihydrolipolprotein + NAD ⇌ Lipoylprotein + NADH + H+ | cytosol | 1.8.1.4 | acr:Acry_1621 | -
D-Glycerate Dehydrogenase | NAD + Glycerate ⇌ Hydroxypyruvate + NADH + H+ | cytosol | 1.1.1.26, 1.1.1.29, 1.1.1.81 | cff:CFF8240_1663 | -
L-O-Phosphoserine phosphohydrolase | phosphoserine + H2O → Phosphate + L-Serine | cytosol | 3.1.3.3 | cff:CFF8240_0333 | -
Tryptophan Synthase | L-Serine + Indoleglycerol phosphate ⇌ H2O + L-Tryptophan + Glyceraldehyde3-phosphate | cytosol | 4.2.1.20 | cff:CFF8240_0354 or cff:CFF8240_0353 | -
L-Serine Ammonia-Lyase | L-Serine → Pyruvate + NH3 | cytosol | 4.2.1.13, 4.3.1.17, 4.3.1.19 | cff:CFF8240_0743 or cha:CHAB381_1373 | -
5,10-Methylenetetrahydrofolate:glycine hydroxymethyltransferase | L-Serine + Tetrahydrofolate ⇌ Glycine + H2O + 5-10-Methylenetetrahydrofolate | cytosol | 2.1.2.1 | cff:CFF8240_1141 | -
Cdp-Diacylglycerol:L-Serine 3-Phosphatidyltransferase | L-Serine + CDP-diacylglycerol ⇌ CMP + H+ + ps_BS | cytosol | 2.7.8.8 | cff:CFF8240_1345 | -
Creatine amidinohydrolase | Creatine + H2O → Urea + Sarcosine | cytosol | 3.5.3.3 | apm:HIMB5_00002710 | -

Genes: cff:CFF8240_1248, cff:CFF8240_0354, cff:CFF8240_0353, cff:CFF8240_1495, cff:CFF8240_0743, cha:CHAB381_1373, cff:CFF8240_1141, bfd:NCTC4823_03395, cff:CFF8240_1116, acr:Acry_1621, cff:CFF8240_1663, cff:CFF8240_1345, cff:CFF8240_0333, cff:CFF8240_0293, cff:CFF8240_1082, apm:HIMB5_00002710, cff:CFF8240_0254, kci:CKCE_0405, cff:CFF8240_1458